One subsystem of SRR9206082.asm1 (Gibbons-Lab/2021_microbiome_course_data), a genome-scale metabolic model of an organism or community that the file does not name: 4 reactions and 1 gene.
The model file names no subsystems; reactions are grouped by the subsystem or pathway that their identifiers have in BiGG, VMH, KEGG or MetaCyc, so a group may be only a fragment of its pathway.

- CoA + R Mevalonate + 2 NADP+ ⇌ 2 H+ + Hydroxymethylglutaryl CoA + 2 NADPH in the cytosol. Hydroxymethylglutaryl CoA reductase (EC 1.1.1.34), no gene assigned. MetaNetX MNXR100659.
- ATP + R Mevalonate → R 5 Phosphomevalonate + ADP + H+ in the cytosol. Mevalonate kinase  atp (EC 2.7.1.36), encoded by k141_841_12. Rhea 17065, 17066; KEGG R02245; MetaNetX MNXR101495.
- R 5 Phosphomevalonate + ATP → R 5 Diphosphomevalonate + ADP in the cytosol. Phosphomevalonate kinase (EC 2.7.4.2), no gene assigned. Rhea 16341, 16342; KEGG R03245; MetaNetX MNXR103043.
- R 5 Diphosphomevalonate + ATP → ADP + CO2 + Isopentenyl diphosphate + Phosphate in the cytosol. Diphosphomevalonate decarboxylase (EC 4.1.1.33), no gene assigned. Rhea 23732, 23733; KEGG R01121; MetaNetX MNXR97776.

Subsystem: Sterol Biosynthesis